Thiamine metabolism in Lachnospira eligens ATCC 27750
Subsystem of . (ModelSEED/MicrobiomeNotebooks), a genome-scale metabolic model of Lachnospira eligens ATCC 27750. It holds 8 reactions and 8 genes.
The model file names no subsystems; reactions are grouped by the subsystem or pathway that their identifiers have in BiGG, VMH, KEGG or MetaCyc, so a group may be only a fragment of its pathway.

1. ATP:4-amino-5-hydroxymethyl-2-methylpyrimidine 5-phosphotransferase (rxn02484_c0), EC 2.7.1.49
   ATP + Toxopyrimidine -> ADP + H+ + 4-Amino-5-phosphomethyl-2-methylpyrimidine  (cytosol)
   Genes: OIBLLI_00445 or OIBLLI_10900

2. ATP:4-amino-2-methyl-5-phosphomethylpyrimidine phosphotransferase (rxn03108_c0), EC 2.7.4.7
   ATP + H+ + 4-Amino-5-phosphomethyl-2-methylpyrimidine -> ADP + 4-Amino-2-methyl-5-diphosphomethylpyrimidine  (cytosol)
   Genes: OIBLLI_00445 or OIBLLI_10900

3. 2-methyl-4-amino-5-hydroxymethylpyrimidine-diphosphate:4-methyl-5-(2-phosphoethyl)-thiazole 2-methyl-4-aminopyridine-5-methenyltransferase (rxn02305_c0), EC 2.5.1.3
   4-Methyl-5--2-phosphoethyl-thiazole + 4-Amino-2-methyl-5-diphosphomethylpyrimidine -> PPi + Thiamine phosphate  (cytosol)
   Genes: OIBLLI_12360

4. thiamine-phosphate diphosphorylase (rxn23042_c0), EC 2.5.1.3
   2 H+ + 4-Amino-2-methyl-5-diphosphomethylpyrimidine + 2-(2-Carboxy-4-methylthiazol-5-yl)ethyl phosphate -> CO2 + PPi + Thiamine phosphate  (cytosol)
   Genes: OIBLLI_12360

5. ATP:thiamine diphosphotransferase (rxn00440_c0), EC 2.7.6.2
   ATP + Thiamin -> AMP + TPP + H+  (cytosol)
   Genes: OIBLLI_02845 or OIBLLI_02845

6. 1-Deoxy-D-xylulose-5-phosphate pyruvate-lyase (carboxylating) (rxn03909_c0), EC 2.2.1.7
   Pyruvate + H+ + Glyceraldehyde3-phosphate -> CO2 + 1-deoxy-D-xylulose5-phosphate  (cytosol)
   Genes: OIBLLI_02025 or OIBLLI_04700

7. 2-(2-carboxy-4-methylthiazol-5-yl)ethyl phosphate isomerase (rxn16823_c0), EC 5.3.99.10
   (2R,5Z)-4-methyl-5-[2-(phosphonatooxy)ethylidene]-2,5-dihydro-1,3-thiazole-2-carboxylate -> 2-(2-Carboxy-4-methylthiazol-5-yl)ethyl phosphate  (cytosol)
   Genes: OIBLLI_04985

8. thiC (gene name) (rxn20643_c0), EC 4.1.99.17
   S-Adenosyl-L-methionine + AIR -> Formate + L-Methionine + H+ + CO + 4-Amino-5-phosphomethyl-2-methylpyrimidine + 5'-Deoxyadenosine  (cytosol)
   Genes: OIBLLI_03850

Genes: OIBLLI_12360, OIBLLI_00445, OIBLLI_10900, OIBLLI_02845, OIBLLI_02025, OIBLLI_04700, OIBLLI_04985, OIBLLI_03850